One subsystem of Bordetella_SEED_model (SystemsBioinformatics/pub-data), a genome-scale metabolic model of an organism or community that the file does not name: 3 reactions and 3 genes.
The model file names no subsystems; reactions are grouped by the subsystem or pathway that their identifiers have in BiGG, VMH, KEGG or MetaCyc, so a group may be only a fragment of its pathway.

1. maltose glucohydrolase, EC 3.2.1.20
   H2O + Maltose => 2 D-Glucose  (cytosol_0)
   Genes: BP2815
   Note: PROTEIN_ASSOCIATION:BP2815

2. Maltose alpha D glucosylmutase, EC 5.4.99.16
   Maltose <=> TRHL  (cytosol_0)
   Genes: BP1329
   Note: PROTEIN_ASSOCIATION:BP1329

3. GTP alpha D glucose 1 phosphate guanylyltransferase, EC 2.7.7.34
   GTP + Glucose-1-phosphate <=> PPi + GDP-glucose  (cytosol_0)
   Genes: BP2768
   Note: PROTEIN_ASSOCIATION:BP2768

Genes: BP2815, BP1329, BP2768

Subsystem: Starch and sucrose metabolism